One subsystem of GCF_001422545 (apachecolab/GEM-Generation-Pipeline), a genome-scale metabolic model of an organism or community that the file does not name: 9 reactions and 5 genes.
The model file names no subsystems; reactions are grouped by the subsystem or pathway that their identifiers have in BiGG, VMH, KEGG or MetaCyc, so a group may be only a fragment of its pathway.

- (S)-3-Methyl-2-oxopentanoate + H+ + Lipoamide → S-(2-Methylbutanoyl)-dihydrolipoamide + CO2 in the cytosol. 3-Methyl-2-oxopentanoate:lipoamide oxidoreductase(decarboxylating and acceptor-2-methylpropanoylating) (EC 1.2.4.4), no gene assigned.
- S-(2-Methylbutanoyl)-dihydrolipoamide + Coenzyme A ⇌ 2-Methylbutanoyl-CoA + Dihydrolipoamide in the cytosol. S-2-methylbutanoyl-CoA enzyme N6-dihydrolipoyllysine, encoded by WP_056848902.1.
- Dihydrolipoamide + Isobutyryl-CoA ⇌ S-(2-Methylpropanoyl)-dihydrolipoamide + Coenzyme A + H+ in the cytosol. 2-methylpropanoyl-CoA enzyme N6-dihydrolipoyllysine, encoded by WP_056848902.1.
- Sn-Glycero-3-phosphocholine + H2O → Choline + Glycerol 3-phosphate + H+ in the extracellular space. Glycerophosphodiester phosphodiesterase (Glycerophosphocholine), encoded by WP_056849038.1 or WP_082454890.1.
- Glycerophosphoglycerol + H2O → Glycerol 3-phosphate + Glycerol + H+ in the extracellular space. Glycerophosphodiester phosphodiesterase (Glycerophosphoethanolamine), encoded by WP_056849038.1 or WP_082454890.1.
- Glycerophosphoserine + H2O → Glycerol 3-phosphate + H+ + L-Serine in the extracellular space. Glycerophosphodiester phosphodiesterase (Glycerophosphoserine), encoded by WP_056849038.1 or WP_082454890.1.
- Glycerophosphoglycerol [extracellular space] + H2O [cytosol] → Glycerol 3-phosphate [cytosol] + Glycerol [cytosol] + H+ [cytosol]. Glycerophosphodiester phosphodiesterase (Glycerophosphoglycerol), encoded by WP_056849038.1 or WP_082454890.1.
- ATP + Glycerol → ADP + Glycerol 3-phosphate + H+ in the cytosol. Glycerol kinase (reversible), encoded by WP_056848845.1.
- H2O + Nicotinamide adenine dinucleotide ⇌ AMP + NMN + 2 H+ in the cytosol. NAD diphosphatase, peroxisomal, encoded by WP_056851709.1.

Subsystem: Lipid Metabolism